One subsystem of Path2Models BMID000000140724, a genome-scale metabolic model of Bacillus amyloliquefaciens subsp. plantarum CAU B946: 35 reactions and 51 genes.
The model assigns no subsystems; reactions are grouped by the KEGG pathway of their KEGG reaction, so a group may be only a fragment of its pathway. Arrows are two-way because the pipeline did not curate directions.

1. Acetyl-CoA:acetyl-CoA C-acetyltransferase, EC 2.3.1.16, 2.3.1.9
   CoA + acetoacetyl-CoA(4-) <=> 2 acetyl-CoA(4-)  (intracellular)
   Genes: BACAU_1013 or BACAU_2258

2. acetyl-CoA:enzyme N6-(dihydrolipoyl)lysine S-acetyltransferase, EC 2.3.1.12
   dihydrolipoylprotein + acetyl-CoA(4-) <=> CoA + [Dihydrolipoyllysine-residue acetyltransferase] S-acetyldihydrolipoyllysine  (intracellular)
   Genes: BACAU_0808 or BACAU_1418 or BACAU_0806 or BACAU_0807 or BACAU_0809 or BACAU_1416 or BACAU_1417 or BACAU_1419 or BACAU_2247

3. R03270, EC 1.2.4.1
   H(+) + [Dihydrolipoyllysine-residue acetyltransferase] S-acetyldihydrolipoyllysine + Thiamine diphosphate <=> 2-Hydroxyethyl-ThPP + Enzyme N6-(lipoyl)lysine  (intracellular)
   Genes: BACAU_0806 or BACAU_0807 or BACAU_1416 or BACAU_1417 or BACAU_0808 or BACAU_0809 or BACAU_1418 or BACAU_1419 or BACAU_2247

4. pyruvate:thiamin diphosphate acetaldehydetransferase (decarboxylating), EC 1.2.4.1, 2.2.1.6, 4.1.1.1
   H(+) + H(+) + pyruvate + Thiamine diphosphate <=> CO(2) + 2-Hydroxyethyl-ThPP  (intracellular)
   Genes: BACAU_0806 or BACAU_0807 or BACAU_1416 or BACAU_1417 or BACAU_2553 or BACAU_2554 or BACAU_3348 or BACAU_0808 or BACAU_0809 or BACAU_1418 or BACAU_1419 or BACAU_2247

5. ATP:oxaloacetate carboxy-lyase (transphosphorylating;phosphoenolpyruvate-forming), EC 4.1.1.49
   CO(2) + ADP + phosphoenolpyruvate <=> ATP + oxaloacetate  (intracellular)
   Genes: BACAU_2770

6. (S)-malate:NAD+ oxidoreductase, EC 1.1.1.299, 1.1.1.37, 1.1.1.38
   H(+) + NADH(2-) + oxaloacetate <=> NAD(+) + (S)-malate  (intracellular)
   Genes: BACAU_2633

7. (S)-malate hydro-lyase (fumarate-forming), EC 4.2.1.2
   H2O + fumarate(2-) <=> (S)-malate  (intracellular)
   Genes: BACAU_3040

8. (S)-malate:NAD+ oxidoreductase (decarboxylating), EC 1.1.1.38, 1.1.1.39, 1.1.1.40, 4.1.1.3
   NAD(+) + (S)-malate <=> NADH(2-) + CO(2) + pyruvate  (intracellular)
   Genes: BACAU_2178 or BACAU_2644 or BACAU_2715 or BACAU_3455

9. Pyruvate:oxygen 2-oxidoreductase (phosphorylating), EC 1.2.3.3
   H(+) + pyruvate + dioxygen + phosphate <=> CO(2) + hydrogen peroxide + acetyl phosphate(2-)  (intracellular)
   Genes: BACAU_0392

10. acetyl-CoA:phosphate acetyltransferase, EC 2.3.1.8
   CoA + acetyl phosphate(2-) <=> acetyl-CoA(4-) + phosphate  (intracellular)
   Genes: BACAU_3514

11. acetyl-CoA:3-methyl-2-oxobutanoate C-acetyltransferase (thioester-hydrolysing, carboxymethyl-forming), EC 2.3.3.13, 4.1.3.12
   H2O + acetyl-CoA(4-) + 3-methyl-2-oxobutanoate <=> H(+) + CoA + (2S)-2-isopropylmalate(2-)  (intracellular)
   Genes: BACAU_2551

12. acetyl adenylate:CoA acetyltransferase, EC 6.2.1.1
   H(+) + AMP + acetyl-CoA(4-) <=> CoA + acetyl AMP  (intracellular)
   Genes: BACAU_2667 or BACAU_2696

13. ATP:acetate adenylyltransferase, EC 6.2.1.1
   H(+) + acetate + ATP <=> diphosphate(3-) + acetyl AMP  (intracellular)
   Genes: BACAU_2667 or BACAU_2696

14. diphosphate:acetate phosphotransferase, EC 2.7.2.12
   acetyl phosphate(2-) + phosphate <=> diphosphate(3-) + acetate  (intracellular)
   Genes: BACAU_2658

15. ATP:acetate phosphotransferase, EC 2.7.2.1, 2.7.2.15
   acetyl phosphate(2-) + ADP <=> acetate + ATP  (intracellular)
   Genes: BACAU_2658

16. Acetyl phosphate phosphohydrolase, EC 3.6.1.7
   H2O + acetyl phosphate(2-) <=> H(+) + acetate + phosphate  (intracellular)
   Genes: BACAU_0756

17. Acetate:CoA ligase (ADP-forming), EC 6.2.1.13
   CoA + acetate + ATP <=> acetyl-CoA(4-) + ADP + phosphate  (intracellular)
   Genes: BACAU_2667 or BACAU_2696

18. Acetyl-CoA:carbon-dioxide ligase (ADP-forming), EC 6.4.1.2
   H(+) + malonyl-CoA(5-) + ADP + phosphate <=> acetyl-CoA(4-) + ATP + bicarbonate  (intracellular)
   Genes: BACAU_1793 or BACAU_1794 or BACAU_2280 or BACAU_2281 or BACAU_2642 or BACAU_2643

19. Pyruvate:carbon-dioxide ligase (ADP-forming), EC 6.4.1.1
   pyruvate + ATP + bicarbonate <=> H(+) + oxaloacetate + ADP + phosphate  (intracellular)
   Genes: BACAU_1443

20. (S)-Lactate:oxaloacetate oxidoreductase, EC 1.1.99.7
   pyruvate + (S)-malate <=> (S)-lactate + oxaloacetate  (intracellular)
   Genes: BACAU_0272

21. (S)-Lactate:NAD+ oxidoreductase, EC 1.1.1.27
   H(+) + NADH(2-) + pyruvate <=> (S)-lactate + NAD(+)  (intracellular)
   Genes: BACAU_0272

22. (S)-Lactate:ferricytochrome-c 2-oxidoreductase, EC 1.1.2.3
   2 H(+) + pyruvate + 2 ferrocytochrome c <=> (S)-lactate + 2 ferricytochrome c  (intracellular)
   Genes: BACAU_0272

23. enzyme N6-(dihydrolipoyl)lysine:NAD+ oxidoreductase, EC 1.8.1.4
   H(+) + NADH(2-) + Enzyme N6-(lipoyl)lysine <=> dihydrolipoylprotein + NAD(+)  (intracellular)
   Genes: BACAU_0809 or BACAU_1419 or BACAU_2247 or BACAU_1912 or BACAU_1913 or BACAU_2244 or BACAU_2245 or BACAU_2246 or BACAU_0806 or BACAU_0807 or BACAU_0808 or BACAU_1416 or BACAU_1417 or BACAU_1418

24. phosphate:oxaloacetate carboxy-lyase (adding phosphate;phosphoenolpyruvate-forming), EC 4.1.1.31
   H(+) + oxaloacetate + phosphate <=> CO(2) + H2O + phosphoenolpyruvate  (intracellular)
   Genes: BACAU_2770

25. pyruvate:ferredoxin 2-oxidoreductase (CoA-acetylating), EC 1.2.7.-, 1.2.7.1
   H(+) + CO(2) + reduced ferredoxin + acetyl-CoA(4-) <=> CoA + oxidized ferredoxin + pyruvate  (intracellular)
   Genes: BACAU_0806 or BACAU_0807 or BACAU_0808 or BACAU_0809 or BACAU_1416 or BACAU_1417 or BACAU_1418 or BACAU_1419 or BACAU_2247

26. ATP:pyruvate 2-O-phosphotransferase, EC 2.7.1.40
   pyruvate + ATP <=> H(+) + ADP + phosphoenolpyruvate  (intracellular)
   Genes: BACAU_2640 or BACAU_2097 or BACAU_0823 or BACAU_1707 or BACAU_3262

27. ATP:pyruvate,water phosphotransferase, EC 2.7.9.2
   H2O + pyruvate + ATP <=> 2 H(+) + AMP + phosphoenolpyruvate + phosphate  (intracellular)
   Genes: BACAU_0823 or BACAU_1707 or BACAU_3262 or BACAU_2640

28. NTP:pyruvate O2-phosphotransferase, EC 2.7.1.40
   pyruvate + ribonucleoside triphosphate <=> ribonucleoside diphosphate + phosphoenolpyruvate  (intracellular)
   Genes: BACAU_2640 or BACAU_0823 or BACAU_1707 or BACAU_3262

29. GTP:oxaloacetate carboxy-lyase (adding GTP;phosphoenolpyruvate-forming), EC 4.1.1.32
   H(+) + oxaloacetate + GTP <=> CO(2) + GDP(2-) + phosphoenolpyruvate  (intracellular)
   Genes: BACAU_2770

30. ITP:oxaloacetate carboxy-lyase (adding ITP; phosphoenolpyruvate-forming), EC 4.1.1.32, 4.1.1.49
   H(+) + CO(2) + phosphoenolpyruvate + IDP <=> ITP(3-) + oxaloacetate  (intracellular)
   Genes: BACAU_2770

31. oxaloacetate carboxy-lyase (pyruvate-forming), EC 1.1.1.38, 1.1.1.40, 4.1.1.-, 4.1.1.3
   H(+) + oxaloacetate <=> CO(2) + pyruvate  (intracellular)
   Genes: BACAU_1443

32. Acetyl-CoA:formate C-acetyltransferase, EC 1.97.1.4, 2.3.1.54
   CoA + pyruvate <=> acetyl-CoA(4-) + formate  (intracellular)
   Genes: BACAU_0806 or BACAU_0807 or BACAU_0808 or BACAU_0809 or BACAU_1416 or BACAU_1417 or BACAU_1418 or BACAU_1419 or BACAU_2247

33. (S)-malate:NADP+ oxidoreductase, EC 1.1.1.299, 1.1.1.82
   H(+) + oxaloacetate + NADPH <=> NADP(+) + (S)-malate  (intracellular)
   Genes: BACAU_2633

34. (R)-S-Lactoylglutathione methylglyoxal-lyase (isomerizing), EC 4.4.1.5
   methylglyoxal + glutathione <=> (R)-S-lactoylglutathionate(1-)  (intracellular)
   Genes: BACAU_3585 or BACAU_3801

35. Succinate:ubiquinone oxidoreductase, EC 1.3.5.1
   succinate(2-) + Ubiquinone <=> Ubiquinol + fumarate(2-)  (intracellular)
   Genes: BACAU_2566 or BACAU_2567 or BACAU_2568

Genes: BACAU_0806, BACAU_0807, BACAU_1416, BACAU_1417, BACAU_2553, BACAU_2554, BACAU_3348, BACAU_0808, BACAU_0809, BACAU_1418, BACAU_1419, BACAU_2247, BACAU_0272, BACAU_2640, BACAU_2097, BACAU_0823, BACAU_1707, BACAU_3262, BACAU_1912, BACAU_1913, BACAU_2244, BACAU_2245, BACAU_2246, BACAU_2770, BACAU_3040, BACAU_2633, BACAU_1443, BACAU_1013, BACAU_2258, BACAU_2551, BACAU_3514, BACAU_2658, BACAU_3585, BACAU_3801, BACAU_2178, BACAU_2644, BACAU_2715, BACAU_3455, BACAU_0392, BACAU_2667, BACAU_2696, BACAU_1793, BACAU_1794, BACAU_2280, BACAU_2281, BACAU_2642, BACAU_2643, BACAU_0756, BACAU_2566, BACAU_2567, BACAU_2568

Subsystem: Pyruvate metabolism